Prevotella_stercorea_DSM_18206 (opencobra/cobratoolbox): Purine catabolism
Organism: Leyella stercorea DSM 18206
9 reactions and 8 genes.

1. 5aizc decarboxylase (5AIZCDC)
   H+ + 5-amino-1-(5-phospho-D-ribosyl)imidazole-4-carboxylate => CO2 + 5-amino-1-(5-phospho-D-ribosyl)imidazole  (cytosol)
   Genes: g.23116.CDS.407

2. 5'-nucleotidase (IMP) (NTD11), EC 3.1.3.5, 3.1.3.99
   H2O + IMP => phosphate + Inosine  (cytosol)
   Genes: g.23116.CDS.770 or g.23116.CDS.888

3. purine-nucleoside phosphorylase (Inosine) (PUNP5), EC 2.4.2.1, 2.4.2.15
   phosphate + Inosine <=> Hypoxanthine + alpha-D-Ribose 1-phosphate  (cytosol)
   Genes: g.23116.CDS.1888 or g.23116.CDS.752

4. purine-nucleoside phosphorylase (Deoxyinosine) (PUNP6), EC 2.4.2.1, 2.4.2.4
   phosphate + Deoxyinosine <=> 2-Deoxy-D-ribose 1-phosphate + Hypoxanthine  (cytosol)
   Genes: g.23116.CDS.1888 or g.23116.CDS.752

5. purine-nucleoside phosphorylase (Deoxyadenosine) (PUNP2), EC 2.4.2.1
   phosphate + 2-deoxyadenosine <=> Adenine + 2-Deoxy-D-ribose 1-phosphate  (cytosol)
   Genes: g.23116.CDS.1888 or g.23116.CDS.752

6. purine-nucleoside phosphorylase (Deoxyguanosine) (PUNP4), EC 2.4.2.1, 2.4.2.4
   phosphate + Deoxyguanosine <=> 2-Deoxy-D-ribose 1-phosphate + Guanine  (cytosol)
   Genes: g.23116.CDS.1888 or g.23116.CDS.752

7. guanine deaminase (GUAD), EC 3.5.4.3
   H+ + H2O + Guanine => Ammonium + Xanthine  (cytosol)
   Genes: g.23116.CDS.2398

8. xanthine phosphoribosyltransferase (XPPT), EC 2.4.2.22, 2.4.2.8
   5-Phospho-alpha-D-ribose 1-diphosphate + Xanthine => Diphosphate + Xanthosine 5'-phosphate  (cytosol)
   Genes: g.23116.CDS.969 or g.23116.CDS.2008

9. purine-nucleoside phosphorylase (Guanosine) (PUNP3), EC 2.4.2.1, 2.4.2.15
   phosphate + Guanosine <=> Guanine + alpha-D-Ribose 1-phosphate  (cytosol)
   Genes: g.23116.CDS.1888 or g.23116.CDS.752

Genes: g.23116.CDS.407, g.23116.CDS.2398, g.23116.CDS.770, g.23116.CDS.888, g.23116.CDS.1888, g.23116.CDS.752, g.23116.CDS.969, g.23116.CDS.2008